# Biosynthesis of secondary metabolites - Bacillus thuringiensis HD-771 (part 2 of 3)
KEGG pathway bti01110
Organism: Bacillus thuringiensis HD-771 (Prokaryotes > Bacteria > Bacilli > Bacillus)
Genes are placed on KEGG's reference pathway by orthology. The organism may not use every step.

Leucine biosynthesis, 2-oxoisovalerate => 2-oxoisocaproate (module M00432, complete in this genome):
3. (2R,3S)-3-Isopropylmalate => 4-Methyl-2-oxopentanoate. (2R,3S)-3-Isopropylmalate + NAD+ <=> (2S)-2-Isopropyl-3-oxosuccinate + NADH + H+ (R04426, EC 1.1.1.85). Catalysed by 3-isopropylmalate dehydrogenase: BTG_13735. Then: 4-Methyl-2-oxopentanoate + CO2 <=> (2S)-2-Isopropyl-3-oxosuccinate (R01652). Non-enzymatic.

dTDP-L-Rha biosynthesis, Glc-1P => dTDP-L-Rha (module M00793, complete in this genome):
1. D-Glucose 1-phosphate <=> dTDP-glucose. dTTP + D-Glucose 1-phosphate <=> Diphosphate + dTDP-glucose (R02328, EC 2.7.7.24). Catalysed by glucose-1-phosphate thymidylyltransferase: BTG_14680.
2. dTDP-glucose <=> dTDP-4-oxo-6-deoxy-D-glucose. dTDP-glucose <=> dTDP-4-oxo-6-deoxy-D-glucose + H2O (R06513, EC 4.2.1.46). Catalysed by dTDP-glucose 4,6-dehydratase: BTG_14670.
3. dTDP-4-oxo-6-deoxy-D-glucose <=> dTDP-4-dehydro-beta-L-rhamnose (R06514, EC 5.1.3.13). Catalysed by dTDP-4-dehydrorhamnose 3,5-epimerase: BTG_14675.
4. dTDP-4-dehydro-beta-L-rhamnose <=> dTDP-L-rhamnose. dTDP-L-rhamnose + NADP+ <=> dTDP-4-dehydro-beta-L-rhamnose + NADPH + H+ (R02777, EC 1.1.1.133). Catalysed by dTDP-4-dehydrorhamnose reductase: BTG_14665.

C10-C20 isoprenoid biosynthesis, bacteria (module M00364, complete in this genome):
1. Dimethylallyl diphosphate + Isopentenyl diphosphate <=> Geranyl diphosphate. Dimethylallyl diphosphate + Isopentenyl diphosphate <=> Diphosphate + Geranyl diphosphate (R01658, EC 2.5.1.1). Catalysed by geranylgeranyl diphosphate synthase, type II: BTG_28505.
2. Geranyl diphosphate + Isopentenyl diphosphate <=> trans,trans-Farnesyl diphosphate. Geranyl diphosphate + Isopentenyl diphosphate <=> Diphosphate + trans,trans-Farnesyl diphosphate (R02003, EC 2.5.1.10). Catalysed by geranylgeranyl diphosphate synthase, type II: BTG_28505.
3. trans,trans-Farnesyl diphosphate + Isopentenyl diphosphate <=> Geranylgeranyl diphosphate. trans,trans-Farnesyl diphosphate + Isopentenyl diphosphate <=> Diphosphate + Geranylgeranyl diphosphate (R02061, EC 2.5.1.29). Catalysed by geranylgeranyl diphosphate synthase, type II: BTG_28505.

Cysteine biosynthesis, serine => cysteine (module M00021, complete in this genome):
1. L-Serine <=> O-Acetyl-L-serine. L-Serine + Acetyl-CoA <=> O-Acetyl-L-serine + CoA (R00586, EC 2.3.1.30). Catalysed by serine O-acetyltransferase: BTG_20465.
2. O-Acetyl-L-serine + Hydrogen sulfide <=> L-Cysteine. O-Acetyl-L-serine + Hydrogen sulfide <=> L-Cysteine + Acetate (R00897, EC 2.5.1.47). Catalysed by cysteine synthase: BTG_04710, BTG_11615, BTG_20565.

Heme biosynthesis, plants and bacteria, glutamate => heme (module M00121, partly present):
1. L-Glutamate <=> L-Glutamyl-tRNA(Glu). Reaction R05578. No gene is listed for this step.
2. L-Glutamyl-tRNA(Glu) <=> (S)-4-Amino-5-oxopentanoate. Reaction R04109 (hemA), as in step 1 of module M00846.
3. (S)-4-Amino-5-oxopentanoate <=> 5-Aminolevulinate. Reaction R02272 (BTG_18515, BTG_26505), as in step 2 of module M00846.
4. 5-Aminolevulinate <=> Porphobilinogen. Reaction R00036 (BTG_26500), as in step 3 of module M00846.
5. Porphobilinogen <=> Hydroxymethylbilane. Reaction R00084 (hemC), as in step 4 of module M00846.
6. Hydroxymethylbilane <=> Uroporphyrinogen III. Reaction R03165 (hemD, BTG_09215), as in step 5 of module M00846.
7. Uroporphyrinogen III <=> Coproporphyrinogen III. Uroporphyrinogen III <=> Coproporphyrinogen III + 4 CO2 (R03197, EC 4.1.1.37). Catalysed by uroporphyrinogen decarboxylase: hemE (BTG_15605).
8. Coproporphyrinogen III <=> Protoporphyrinogen IX. Coproporphyrinogen III + 2 S-Adenosyl-L-methionine <=> Protoporphyrinogen IX + 2 CO2 + 2 L-Methionine + 2 5'-Deoxyadenosine (R06895, EC 1.3.98.3). Catalysed by oxygen-independent coproporphyrinogen III oxidase: BTG_16860, BTG_27545.
9. Protoporphyrinogen IX <=> Protoporphyrin. Protoporphyrinogen IX + 3 Oxygen <=> Protoporphyrin + 3 Hydrogen peroxide (R03222, EC 1.3.3.4). Catalysed by protoporphyrinogen/coproporphyrinogen III oxidase: BTG_08105, BTG_15595.
10. Protoporphyrin <=> Heme. Protoporphyrin + Fe2+ <=> Heme + 2 H+ (R00310, EC 4.98.1.1). Catalysed by protoporphyrin/coproporphyrin ferrochelatase: BTG_14980, BTG_15600.

Ornithine-ammonia cycle (module M00978, partly present):
1. Ammonia <=> L-Glutamine. ATP + L-Glutamate + Ammonia <=> ADP + Orthophosphate + L-Glutamine (R00253, EC 6.3.1.2). Catalysed by glutamine synthetase: BTG_00885.
2. L-Glutamine <=> Carbamoyl phosphate. 2 ATP + L-Glutamine + HCO3- + H2O <=> 2 ADP + Orthophosphate + L-Glutamate + Carbamoyl phosphate (R00575, EC 6.3.5.5). Catalysed by carbamoyl-phosphate synthase large subunit: carB (BTG_30340); carbamoyl-phosphate synthase small subunit: BTG_30335.
3. Carbamoyl phosphate <=> L-Citrulline. Carbamoyl phosphate + L-Ornithine <=> Orthophosphate + L-Citrulline (R01398, EC 2.1.3.3). Catalysed by ornithine carbamoyltransferase: BTG_19060, BTG_28765.
4. L-Citrulline <=> N-(L-Arginino)succinate. ATP + L-Citrulline + L-Aspartate <=> AMP + Diphosphate + N-(L-Arginino)succinate (R01954, EC 6.3.4.5). Catalysed by argininosuccinate synthase: BTG_25715.
5. N-(L-Arginino)succinate <=> L-Arginine. N-(L-Arginino)succinate <=> Fumarate + L-Arginine (R01086, EC 4.3.2.1). Catalysed by argininosuccinate lyase: BTG_01635, BTG_25720.
6. L-Arginine <=> CO2 + Ammonia. Reaction R13308. No gene is listed for this step.

Trehalose biosynthesis, D-glucose-1P => trehalose (module M00565, partly present):
1. D-Glucose 1-phosphate <=> ADP-glucose. ATP + D-Glucose 1-phosphate <=> Diphosphate + ADP-glucose (R00948, EC 2.7.7.27). Catalysed by glucose-1-phosphate adenylyltransferase: glgC (BTG_24450), BTG_24455.
2. ADP-glucose <=> Amylose. ADP-glucose + Amylose <=> ADP + Amylose (R02421, EC 2.4.1.21). Catalysed by starch synthase: glgA (BTG_24460).
3. Amylose <=> Starch (R02110, EC 2.4.1.18). Catalysed by 1,4-alpha-glucan branching enzyme: BTG_24445.
4. Starch <=> Maltodextrin. Reaction R11261. No gene is listed for this step.
5. Maltodextrin <=> 1-alpha-D-[(1->4)-alpha-D-Glucosyl](n-1)-alpha-D-glucopyranoside. Reaction R01824. No gene is listed for this step.
6. 1-alpha-D-[(1->4)-alpha-D-Glucosyl](n-1)-alpha-D-glucopyranoside <=> alpha,alpha-Trehalose. Reaction R11256. No gene is listed for this step.

Further reactions:
  3-Oxo-OPC8-CoA <=> OPC6-CoA. OPC6-CoA + Acetyl-CoA <=> CoA + 3-Oxo-OPC8-CoA (R07891, EC 2.3.1.16). Catalysed by acetyl-CoA acyltransferase: BTG_23575.
  3-Oxo-OPC6-CoA <=> OPC4-CoA. OPC4-CoA + Acetyl-CoA <=> CoA + 3-Oxo-OPC6-CoA (R07895, EC 2.3.1.16). Catalysed by acetyl-CoA acyltransferase: BTG_23575.
  3-Oxo-OPC4-CoA <=> (+)-7-Isojasmonic acid CoA. (+)-7-Isojasmonic acid CoA + Acetyl-CoA <=> CoA + 3-Oxo-OPC4-CoA (R07899, EC 2.3.1.16). Catalysed by acetyl-CoA acyltransferase: BTG_23575.
  Acetyl-CoA <=> Acetoacetyl-CoA. 2 Acetyl-CoA <=> CoA + Acetoacetyl-CoA (R00238, EC 2.3.1.16, 2.3.1.9). Catalysed by acetyl-CoA C-acetyltransferase: BTG_01225, BTG_21655, BTG_29305; acetyl-CoA acyltransferase: BTG_23575.
  2-Phosphoglycolate <=> Glycolate. 2-Phosphoglycolate + H2O <=> Glycolate + Orthophosphate (R01334, EC 3.1.3.18). Catalysed by phosphoglycolate phosphatase: BTG_05015, BTG_08950, BTG_09020, BTG_19325.
  Glycolate + Oxygen <=> Glyoxylate + Hydrogen peroxide (R00475, EC 1.1.3.15). Catalysed by glycolate dehydrogenase FAD-linked subunit: BTG_14255; glycolate dehydrogenase iron-sulfur subunit: BTG_14260.
  Hydrogen peroxide <=> Oxygen. 2 Hydrogen peroxide <=> Oxygen + 2 H2O (R00009, EC 1.11.1.6). Catalysed by catalase: BTG_04300, BTG_14975, BTG_17000.
  Glycine <=> L-Serine. 5,10-Methylenetetrahydrofolate + Glycine + H2O <=> Tetrahydrofolate + L-Serine (R00945, EC 2.1.2.1). Catalysed by glycine hydroxymethyltransferase: glyA (BTG_21815).
  Hydroxypyruvate <=> D-Glycerate. D-Glycerate + NAD+ <=> Hydroxypyruvate + NADH + H+ (R01388, EC 1.1.1.81). Catalysed by glyoxylate/hydroxypyruvate/2-ketogluconate reductase: BTG_24370.
  Hydroxypyruvate <=> D-Glycerate. D-Glycerate + NADP+ <=> Hydroxypyruvate + NADPH + H+ (R01392, EC 1.1.1.79, 1.1.1.81). Catalysed by glyoxylate/hydroxypyruvate/2-ketogluconate reductase: BTG_24370.
  Glycine <=> Ammonia. Glycine + Tetrahydrofolate + NAD+ <=> 5,10-Methylenetetrahydrofolate + Ammonia + CO2 + NADH + H+ (R01221, EC 1.4.1.27). Catalysed by glycine cleavage system P protein (glycine dehydrogenase) subunit 1: BTG_28265; glycine cleavage system P protein (glycine dehydrogenase) subunit 2: BTG_28270; dihydrolipoyl dehydrogenase: acoL (BTG_05825), BTG_28585, BTG_29580; glycine cleavage system T protein (aminomethyltransferase): gcvT (BTG_28260); glycine cleavage system H protein: BTG_23625.
  2-Methoxy-6-all-trans-polyprenyl-1,4-benzoquinol <=> 5-Methoxy-2-methyl-3-(all-trans-polyprenyl)benzene-1,4-diol. S-Adenosyl-L-methionine + 2-Methoxy-6-all-trans-polyprenyl-1,4-benzoquinol <=> S-Adenosyl-L-homocysteine + 5-Methoxy-2-methyl-3-(all-trans-polyprenyl)benzene-1,4-diol (R09737, EC 2.1.1.201). Catalysed by demethylmenaquinone methyltransferase / 2-methoxy-6-polyprenyl-1,4-benzoquinol methylase: ubiE.
  3,4-Dihydroxy-L-phenylalanine <=> 4,5-seco-Dopa. 3,4-Dihydroxy-L-phenylalanine + Oxygen <=> 4,5-seco-Dopa (R08836, EC 1.13.11.-). Catalysed by 4,5-DOPA dioxygenase extradiol: BTG_11490.
  D-Mannose 6-phosphate <=> D-Mannose 1-phosphate (R01818, EC 5.4.2.8). Catalysed by mannose-1-phosphate guanylyltransferase / phosphomannomutase: BTG_27795.
  D-Mannose 1-phosphate <=> GDP-mannose. GTP + D-Mannose 1-phosphate <=> Diphosphate + GDP-mannose (R00885, EC 2.7.7.13). Catalysed by mannose-1-phosphate guanylyltransferase / phosphomannomutase: BTG_27795.
  L-Galactose <=> L-Galactono-1,4-lactone. L-Galactose + NAD+ <=> L-Galactono-1,4-lactone + NADH + H+ (R07675, EC 1.1.1.122). Catalysed by D-threo-aldose 1-dehydrogenase: BTG_02535.
  Anthraniloyl-CoA <=> 2-Methylquinolin-4-ol. Anthraniloyl-CoA + 2 Malonyl-CoA <=> 2-Methylquinolin-4-ol + 3 CO2 + 3 CoA (R12049, EC 2.3.1.-). Catalysed by acyl carrier protein: acpP (BTG_30535).
  Indoleglycerol phosphate <=> Indole. Indoleglycerol phosphate <=> Indole + D-Glyceraldehyde 3-phosphate (R02340, EC 4.2.1.20). Catalysed by tryptophan synthase alpha chain: trpA; tryptophan synthase beta chain: BTG_14555.
  L-Methionine <=> S-Adenosyl-L-methionine. Orthophosphate + Diphosphate + S-Adenosyl-L-methionine <=> ATP + L-Methionine + H2O (R00177, EC 2.5.1.6). Catalysed by S-adenosylmethionine synthetase: BTG_25045.
  L-4-Hydroxyphenylglycine + L-Arginine + L-Serine <=> Nocardicin G. 5 ATP + 3 L-4-Hydroxyphenylglycine + L-Arginine + L-Serine + H2O <=> 5 AMP + 5 Diphosphate + Nocardicin G + L-4-Hydroxyphenylglycyl-L-arginine (R10880). Catalysed by MbtH protein: BTG_08295.
  L-Aspartate <=> (2S)-2-Nitrobutanedioate. L-Aspartate + 3 NADPH + 3 H+ + 3 Oxygen <=> (2S)-2-Nitrobutanedioate + 3 NADP+ + 4 H2O (R12907, EC 1.14.13.248). Catalysed by L-aspartate N-monooxygenase (nitrosuccinate-forming): BTG_16680.
  Chorismate <=> Prephenate (R01715, EC 5.4.99.5). Catalysed by 3-deoxy-7-phosphoheptulonate synthase / chorismate mutase: BTG_04620.
  Prephenate <=> Phenylpyruvate. Prephenate <=> Phenylpyruvate + H2O + CO2 (R01373, EC 4.2.1.51). Catalysed by prephenate dehydratase: BTG_26900.
  Phenylpyruvate <=> L-Phenylalanine. L-Phenylalanine + 2-Oxoglutarate <=> Phenylpyruvate + L-Glutamate (R00694, EC 2.6.1.1, 2.6.1.9). Catalysed by aspartate aminotransferase: BTG_13015; histidinol-phosphate aminotransferase: BTG_04630, BTG_13150.
  Fe-coproporphyrin III <=> Heme. Fe-coproporphyrin III + 2 Hydrogen peroxide <=> Heme + 2 CO2 + 4 H2O (R11522, EC 1.3.98.5). Catalysed by hydrogen peroxide-dependent heme synthase: BTG_21445.
  L-Arogenate <=> L-Phenylalanine. L-Arogenate <=> L-Phenylalanine + H2O + CO2 (R00691, EC 4.2.1.51). Catalysed by prephenate dehydratase: BTG_26900.
  trans,trans-Farnesyl diphosphate <=> di-trans,poly-cis-Undecaprenyl diphosphate. trans,trans-Farnesyl diphosphate + 8 Isopentenyl diphosphate <=> di-trans,poly-cis-Undecaprenyl diphosphate + 8 Diphosphate (R06447, EC 2.5.1.31). Catalysed by undecaprenyl diphosphate synthase: BTG_00135.
  trans,trans-Farnesyl diphosphate <=> all-trans-Heptaprenyl diphosphate. trans,trans-Farnesyl diphosphate + 4 Isopentenyl diphosphate <=> all-trans-Heptaprenyl diphosphate + 4 Diphosphate (R09247, EC 2.5.1.30). Catalysed by heptaprenyl diphosphate synthase component 1: BTG_13180; heptaprenyl diphosphate synthase component 2: BTG_13170.
  Acyl-carrier protein + Malonyl-CoA <=> Malonyl-[acyl-carrier protein]. Malonyl-CoA + Acyl-carrier protein <=> CoA + Malonyl-[acyl-carrier protein] (R01626, EC 2.3.1.39). Catalysed by [acyl-carrier-protein] S-malonyltransferase: BTG_30525.
  Acetyl-CoA <=> Malonyl-CoA. ATP + Acetyl-CoA + HCO3- <=> ADP + Orthophosphate + Malonyl-CoA (R00742, EC 6.4.1.2). Catalysed by acetyl-CoA carboxylase, biotin carboxylase subunit: BTG_07015, BTG_28475; acetyl-CoA carboxylase carboxyl transferase subunit alpha: BTG_25860; acetyl-CoA carboxylase carboxyl transferase subunit beta: BTG_25855; acetyl-CoA carboxylase biotin carboxyl carrier protein: BTG_07010, BTG_28470.
  Acetaldehyde <=> Acetate. Acetaldehyde + NAD+ + H2O <=> Acetate + NADH + H+ (R00710, EC 1.2.1.3). Catalysed by aldehyde dehydrogenase (NAD+): BTG_01610, BTG_05180, BTG_14315.
  Acetate <=> Acetyl-CoA. ATP + Acetate + CoA <=> AMP + Diphosphate + Acetyl-CoA (R00235, EC 6.2.1.1). Catalysed by acetyl-CoA synthetase: BTG_06990, BTG_25550, BTG_25635.
  Propanoyl-CoA + Acetyl-CoA <=> 2-Methylacetoacetyl-CoA. Propanoyl-CoA + Acetyl-CoA <=> CoA + 2-Methylacetoacetyl-CoA (R00927, EC 2.3.1.16). Catalysed by acetyl-CoA acyltransferase: BTG_23575.
  Malonyl-CoA <=> Dodecanoyl-[acyl-carrier protein]. Malonyl-CoA + Acetyl-CoA <=> Dodecanoyl-[acyl-carrier protein] (R11671). Catalysed by 3-oxoacyl-[acyl-carrier protein] reductase: fabG (BTG_00315), fabG (BTG_01605), BTG_02830, BTG_07695, BTG_20090, fabG (BTG_25740), fabG (BTG_30530); enoyl-[acyl-carrier protein] reductase I: BTG_14660; [acyl-carrier-protein] S-malonyltransferase: BTG_30525.
  L-Aspartate <=> Oxaloacetate. L-Aspartate + 2-Oxoglutarate <=> Oxaloacetate + L-Glutamate (R00355, EC 2.6.1.1). Catalysed by aspartate aminotransferase: BTG_13015.
  Oxaloacetate <=> Phosphoenolpyruvate. ATP + Oxaloacetate <=> ADP + Phosphoenolpyruvate + CO2 (R00341, EC 4.1.1.49). Catalysed by phosphoenolpyruvate carboxykinase (ATP): BTG_25040.
  sn-Glycerol 1-phosphate <=> Heptaprenylglyceryl phosphate. sn-Glycerol 1-phosphate + all-trans-Heptaprenyl diphosphate <=> Heptaprenylglyceryl phosphate + Diphosphate (R12699, EC 2.5.1.-). Catalysed by heptaprenylglyceryl phosphate synthase: BTG_19420.
  Heptaprenylglycerol <=> Diacetylheptaprenylglycerol. Heptaprenylglycerol + 2 Acetyl-CoA <=> Diacetylheptaprenylglycerol + 2 CoA (R12701, EC 2.3.1.-). Catalysed by heptaprenylglycerol acetyltransferase: BTG_22625.
  Pyruvate <=> Phosphoenolpyruvate. ATP + Pyruvate <=> ADP + Phosphoenolpyruvate (R00200, EC 2.7.1.40). Catalysed by pyruvate kinase: BTG_02855, BTG_25870.
  Pyruvate <=> Acetyl-CoA. Pyruvate + CoA + NAD+ <=> Acetyl-CoA + CO2 + NADH + H+ (R00209, EC 1.2.1.104). Catalysed by pyruvate dehydrogenase E1 component subunit alpha: BTG_29565; pyruvate dehydrogenase E1 component subunit beta: BTG_29570; dihydrolipoyl dehydrogenase: acoL, BTG_28585, BTG_29580; pyruvate dehydrogenase E2 component (dihydrolipoyllysine-residue acetyltransferase): BTG_05505, BTG_29575.
  Pyruvate <=> Acetyl-CoA. 2 Reduced ferredoxin + Acetyl-CoA + CO2 + 2 H+ <=> 2 Oxidized ferredoxin + Pyruvate + CoA (R01196, EC 1.2.7.11). Catalysed by 2-oxoglutarate/2-oxoacid ferredoxin oxidoreductase subunit alpha: BTG_00370; 2-oxoglutarate/2-oxoacid ferredoxin oxidoreductase subunit beta: BTG_00375.
  Dopamine <=> 3,4-Dihydroxyphenylacetaldehyde. Dopamine + H2O + Oxygen <=> 3,4-Dihydroxyphenylacetaldehyde + Ammonia + Hydrogen peroxide (R04300, EC 1.4.3.4). Catalysed by monoamine oxidase: BTG_09870, BTG_10320.
  L-Tyrosine <=> 3-(4-Hydroxyphenyl)pyruvate. L-Tyrosine + H2O + Oxygen <=> 3-(4-Hydroxyphenyl)pyruvate + Ammonia + Hydrogen peroxide (R00729, EC 1.4.3.2). Catalysed by L-amino-acid oxidase: BTG_09870, BTG_10320.
  L-Tyrosine <=> 3-(4-Hydroxyphenyl)pyruvate. L-Tyrosine + 2-Oxoglutarate <=> 3-(4-Hydroxyphenyl)pyruvate + L-Glutamate (R00734, EC 2.6.1.1, 2.6.1.9). Catalysed by aspartate aminotransferase: BTG_13015; histidinol-phosphate aminotransferase: BTG_04630, BTG_13150.
  Dimethylallyl diphosphate <=> tRNA containing 6-isopentenyladenosine. Dimethylallyl diphosphate + tRNA adenine <=> Diphosphate + tRNA containing 6-isopentenyladenosine (R01122, EC 2.5.1.75). Catalysed by tRNA dimethylallyltransferase: miaA (BTG_00835).
  Dimethylallyl diphosphate <=> 1-Hydroxy-2-methyl-2-butenyl 4-diphosphate. Dimethylallyl diphosphate + 2 Oxidized ferredoxin + H2O <=> 1-Hydroxy-2-methyl-2-butenyl 4-diphosphate + 2 Reduced ferredoxin + 2 H+ (R08210, EC 1.17.7.4). Catalysed by 4-hydroxy-3-methylbut-2-en-1-yl diphosphate reductase: ispH.
  Menaquinone <=> Menaquinol. Menaquinone + H+ + NADH <=> Menaquinol + NAD+ (R02964, EC 1.6.5.2). Catalysed by NAD(P)H dehydrogenase (quinone): BTG_02965, BTG_24055; NAD(P)H dehydrogenase (quinone): BTG_32123.
  Isochorismate <=> (2S,3S)-2,3-Dihydro-2,3-dihydroxybenzoate. Isochorismate + H2O <=> (2S,3S)-2,3-Dihydro-2,3-dihydroxybenzoate + Pyruvate (R03037, EC 3.3.2.1). Catalysed by bifunctional isochorismate lyase / aryl carrier protein: BTG_08305.
  (2S,3S)-2,3-Dihydro-2,3-dihydroxybenzoate <=> 2,3-Dihydroxybenzoate. (2S,3S)-2,3-Dihydro-2,3-dihydroxybenzoate + NAD+ <=> 2,3-Dihydroxybenzoate + NADH + H+ (R01505, EC 1.3.1.28). Catalysed by 2,3-dihydro-2,3-dihydroxybenzoate dehydrogenase: BTG_08320.
  2,3-Dihydroxybenzoate <=> Enterochelin. 6 ATP + 3 2,3-Dihydroxybenzoate + 3 L-Serine <=> Enterochelin + 6 AMP + 6 Diphosphate (R07644, EC 6.3.2.14). Catalysed by bifunctional isochorismate lyase / aryl carrier protein: BTG_08305; 2,3-dihydroxybenzoate---[aryl-carrier protein] ligase: BTG_08310.
  Phylloquinol <=> Phylloquinone. Phylloquinone + NADH + H+ <=> Phylloquinol + NAD+ (R03816, EC 1.6.5.2). Catalysed by NAD(P)H dehydrogenase (quinone): BTG_02965, BTG_24055; NAD(P)H dehydrogenase (quinone): BTG_32123.
  (S)-2-Acetolactate <=> (R)-Acetoin. (S)-2-Acetolactate <=> (R)-Acetoin + CO2 (R02948, EC 4.1.1.5). Catalysed by acetolactate decarboxylase: BTG_16885.
  L-Valine <=> 3-Methyl-2-oxobutanoic acid. L-Valine + H2O + NAD+ <=> 3-Methyl-2-oxobutanoic acid + Ammonia + NADH + H+ (R01434, EC 1.4.1.9). Catalysed by leucine dehydrogenase: BTG_28575.
  L-Isoleucine <=> (S)-3-Methyl-2-oxopentanoic acid. L-Isoleucine + NAD+ + H2O <=> (S)-3-Methyl-2-oxopentanoic acid + Ammonia + NADH + H+ (R02196, EC 1.4.1.9). Catalysed by leucine dehydrogenase: BTG_28575.
  2-Oxoglutarate <=> Succinyl-CoA. 2 Reduced ferredoxin + Succinyl-CoA + CO2 + 2 H+ <=> 2 Oxidized ferredoxin + 2-Oxoglutarate + CoA (R01197, EC 1.2.7.11, 1.2.7.3). Catalysed by 2-oxoglutarate/2-oxoacid ferredoxin oxidoreductase subunit alpha: BTG_00370; 2-oxoglutarate/2-oxoacid ferredoxin oxidoreductase subunit beta: BTG_00375.
  2-Oxoglutarate <=> Succinyl-CoA. 2-Oxoglutarate + CoA + NAD+ <=> Succinyl-CoA + CO2 + NADH + H+ (R08549, EC 1.2.1.105). Catalysed by 2-oxoglutarate dehydrogenase E1 component: sucA (BTG_14475); dihydrolipoyl dehydrogenase: acoL, BTG_28585, BTG_29580; 2-oxoglutarate dehydrogenase E2 component (dihydrolipoamide succinyltransferase): BTG_14480.
  L-Glutamate <=> 2-Oxoglutarate. 2 L-Glutamate + NADP+ <=> L-Glutamine + 2-Oxoglutarate + NADPH + H+ (R00114, EC 1.4.1.13). Catalysed by glutamate synthase (NADPH) large chain: BTG_18520.
  L-Glutamate <=> L-Glutamyl 5-phosphate. ATP + L-Glutamate <=> ADP + L-Glutamyl 5-phosphate (R00239, EC 2.7.2.11). Catalysed by glutamate 5-kinase: BTG_04455.
  L-Glutamate <=> N-Acetyl-L-glutamate. Acetyl-CoA + L-Glutamate <=> CoA + N-Acetyl-L-glutamate (R00259, EC 2.3.1.1). Catalysed by amino-acid N-acetyltransferase: BTG_17040; glutamate N-acetyltransferase / amino-acid N-acetyltransferase: argJ (BTG_28750).
  N-Acetyl-L-glutamate <=> N-Acetyl-L-glutamate 5-phosphate. ATP + N-Acetyl-L-glutamate <=> ADP + N-Acetyl-L-glutamate 5-phosphate (R02649, EC 2.7.2.8). Catalysed by acetylglutamate kinase: BTG_28755.
  Uroporphyrinogen I <=> Coproporphyrinogen I. Uroporphyrinogen I <=> Coproporphyrinogen I + 4 CO2 (R04972, EC 4.1.1.37). Catalysed by uroporphyrinogen decarboxylase: hemE.
  Coproporphyrinogen III <=> Coproporphyrin III. Coproporphyrinogen III + 3 Oxygen <=> Coproporphyrin III + 3 Hydrogen peroxide (R04178, EC 1.3.3.15). Catalysed by protoporphyrinogen/coproporphyrinogen III oxidase: BTG_08105, BTG_15595.
  Heme <=> Heme O. Heme + H2O + trans,trans-Farnesyl diphosphate <=> Heme O + Diphosphate (R07411, EC 2.5.1.141). Catalysed by heme o synthase: BTG_29705.
  Heme O <=> Heme A. Heme O + H2O + 2 Acceptor <=> Heme A + 2 Reduced acceptor (R07412, EC 1.17.99.9). Catalysed by heme a synthase: BTG_29700.
  Heme <=> 5-Oxo-delta-bilirubin. Heme + 5 Reduced acceptor + 4 Oxygen <=> 5-Oxo-delta-bilirubin + Fe2+ + Formaldehyde + 5 Acceptor + 4 H2O (R10468, EC 1.14.99.48). Catalysed by heme oxygenase (staphylobilin-producing): BTG_04480, BTG_26165.
  3-Phospho-D-glycerate <=> 3-Phospho-D-glyceroyl phosphate. ATP + 3-Phospho-D-glycerate <=> ADP + 3-Phospho-D-glyceroyl phosphate (R01512, EC 2.7.2.3). Catalysed by phosphoglycerate kinase: pgk (BTG_23045).
  3-Phospho-D-glycerate <=> 3-Phosphonooxypyruvate. 3-Phospho-D-glycerate + NAD+ <=> 3-Phosphonooxypyruvate + NADH + H+ (R01513, EC 1.1.1.95). Catalysed by D-3-phosphoglycerate dehydrogenase / 2-oxoglutarate reductase: BTG_03190.
  L-Serine <=> Pyruvate. L-Serine <=> Pyruvate + Ammonia (R00220, EC 4.3.1.17, 4.3.1.19). Catalysed by L-serine dehydratase: BTG_07445, BTG_07450, BTG_28715, BTG_28720; threonine dehydratase: BTG_07880, BTG_11520.
  O-Phospho-L-serine <=> 3-Phosphonooxypyruvate. O-Phospho-L-serine + 2-Oxoglutarate <=> 3-Phosphonooxypyruvate + L-Glutamate (R04173, EC 2.6.1.52). Catalysed by phosphoserine aminotransferase: BTG_03185.
  L-Cystathionine <=> L-Cysteine. L-Cystathionine + H2O <=> L-Cysteine + Ammonia + 2-Oxobutanoate (R01001, EC 4.4.1.1). Catalysed by cystathionine gamma-lyase / homocysteine desulfhydrase: BTG_27215.
  L-Cystathionine <=> L-Homocysteine. L-Cystathionine + H2O <=> L-Homocysteine + Ammonia + Pyruvate (R01286, EC 4.4.1.13). Catalysed by cysteine-S-conjugate beta-lyase: BTG_27850; cysteine-S-conjugate beta-lyase: BTG_24350.
  L-Homocysteine <=> L-Methionine. 5-Methyltetrahydrofolate + L-Homocysteine <=> Tetrahydrofolate + L-Methionine (R00946, EC 2.1.1.13). Catalysed by 5-methyltetrahydrofolate--homocysteine methyltransferase: BTG_27865; methionine synthase / methylenetetrahydrofolate reductase (NADH): BTG_27860.
  2-(2'-Methylthio)ethylmalic acid <=> 3-(2'-Methylthio)ethylmalic acid (R08620, EC 4.2.1.170). Catalysed by 3-isopropylmalate/(R)-2-methylmalate dehydratase large subunit: BTG_13730.
  2-Oxo-5-methylthiopentanoic acid <=> Homomethionine. 2-Oxo-5-methylthiopentanoic acid + L-Amino acid <=> Homomethionine + 2-Oxo acid (R08622, EC 2.6.1.-). Catalysed by branched-chain amino acid aminotransferase: BTG_11545, BTG_13760.
  L-Homocysteine <=> L-Methionine. 5-Methyltetrahydropteroyltri-L-glutamate + L-Homocysteine <=> Tetrahydropteroyltri-L-glutamate + L-Methionine (R04405, EC 2.1.1.14). Catalysed by 5-methyltetrahydropteroyltriglutamate--homocysteine methyltransferase: BTG_29405.
  D-Glycerate <=> 2-Phospho-D-glycerate. D-Glycerate + ATP <=> 2-Phospho-D-glycerate + ADP (R08572, EC 2.7.1.165). Catalysed by glycerate 2-kinase: BTG_20140.
  2-Phospho-D-glycerate <=> Phosphoenolpyruvate. 2-Phospho-D-glycerate <=> Phosphoenolpyruvate + H2O (R00658, EC 4.2.1.11). Catalysed by enolase 1/2/3: eno (BTG_23060).
  2-Phospho-D-glycerate <=> 3-Phospho-D-glycerate (R01518, EC 5.4.2.11, 5.4.2.12). Catalysed by 2,3-bisphosphoglycerate-dependent phosphoglycerate mutase: BTG_00655, gpmA (BTG_07815), BTG_09625, BTG_12255, BTG_23990; 2,3-bisphosphoglycerate-independent phosphoglycerate mutase: BTG_23055.
  Ammonia <=> Carbamoyl phosphate. ATP + Ammonia + HCO3- <=> ADP + Carbamoyl phosphate + H2O (R00150, EC 2.7.2.2). Catalysed by carbamate kinase: BTG_19050.
  Ammonia <=> L-Glutamine. L-Glutamine + H2O <=> L-Glutamate + Ammonia (R00256, EC 3.5.1.2, 6.3.5.5). Catalysed by glutaminase: BTG_03640, BTG_18670; carbamoyl-phosphate synthase large subunit: carB; carbamoyl-phosphate synthase small subunit: BTG_30335; phosphoribosylformylglycinamidine synthase subunit PurQ / glutaminase: BTG_19470.
  L-Proline <=> (S)-1-Pyrroline-5-carboxylate. L-Proline + NAD+ <=> (S)-1-Pyrroline-5-carboxylate + NADH + H+ (R01248, EC 1.5.1.2). Catalysed by pyrroline-5-carboxylate reductase: BTG_03675, BTG_04450, BTG_19975, BTG_28725.
  L-Proline <=> (S)-1-Pyrroline-5-carboxylate. L-Proline + NADP+ <=> (S)-1-Pyrroline-5-carboxylate + NADPH + H+ (R01251, EC 1.5.1.2). Catalysed by pyrroline-5-carboxylate reductase: BTG_03675, BTG_04450, BTG_19975, BTG_28725.
  L-Proline <=> (S)-1-Pyrroline-5-carboxylate. L-Proline + Quinone <=> (S)-1-Pyrroline-5-carboxylate + Hydroquinone (R01253, EC 1.5.5.2). Catalysed by proline dehydrogenase: BTG_23555.
  ATP + Glycerol <=> ADP + sn-Glycerol 3-phosphate (R00847, EC 2.7.1.30). Catalysed by glycerol kinase: glpK (BTG_15780).
  ATP + Glycerone <=> ADP + Glycerone phosphate (R01011, EC 2.7.1.29). Catalysed by triose/dihydroxyacetone kinase / FAD-AMP lyase (cyclizing): BTG_16090.
  Links D-Glyceraldehyde and D-Glycerate. D-Glyceraldehyde + NAD+ + H2O <=> D-Glycerate + NADH + H+ (R01752, EC 1.2.1.3). Catalysed by aldehyde dehydrogenase (NAD+): BTG_01610, BTG_05180, BTG_14315.
  Links Triacylglycerol and 1,2-Diacyl-sn-glycerol. Triacylglycerol + H2O <=> 1,2-Diacyl-sn-glycerol + Fatty acid (R02250, EC 3.1.1.3). Catalysed by triacylglycerol lipase: BTG_06695, BTG_24475.
